Gut microbiome atlas model msp_1035: Pantothenate and CoA biosynthesis
Organism: Mobilibacterium timonense (metagenomic species pangenome msp_1035)
9 reactions.
The model file names no subsystems; reactions are grouped by the subsystem or pathway that their identifiers have in BiGG, VMH, KEGG or MetaCyc, so a group may be only a fragment of its pathway.

1. 2-Acetolactate pyruvate-lyase (carboxylating), EC 2.2.1.6, 4.1.3.18
   2 Pyruvate + H+ -> CO2 + ALCTT  (cytosol)

2. 2,3-Dihydroxy-3-methylbutanoate:NADP+ oxidoreductase (isomerizing), EC 1.1.1.86
   NADPH + H+ + ALCTT -> NADP + 2,3-Dihydroxy-isovalerate  (cytosol)

3. 2,3-Dihydroxy-3-methylbutanoate hydro-lyase, EC 4.2.1.9
   2,3-Dihydroxy-isovalerate -> H2O + 3-Methyl-2-oxobutanoate  (cytosol)

4. CoA:apo-[acyl-carrier-protein] pantetheinephosphotransferase, EC 2.7.8.7
   CoA + apo-ACP -> Adenosine 3-5-bisphosphate + ACP  (cytosol)

5. ATP:pantothenate 4'-phosphotransferase, EC 2.7.1.33
   ATP + PAN -> ADP + 4-phosphopantothenate  (cytosol)

6. phosphopantothenate-cysteine ligase, EC 6.3.2.5
   CTP + L-Cysteine + 4-phosphopantothenate -> PPi + CMP + (R)-4'-Phosphopantothenoyl-L-cysteine  (cytosol)

7. N-[(R)-4'-Phosphopantothenoyl]-L-cysteine carboxy-lyase, EC 4.1.1.36
   H+ + (R)-4'-Phosphopantothenoyl-L-cysteine -> CO2 + Phosphopantetheine  (cytosol)

8. ATP:pantetheine-4'-phosphate adenylyltransferase, EC 2.7.7.3
   ATP + Phosphopantetheine <-> PPi + Dephospho-CoA  (cytosol)

9. ATP:dephospho-CoA 3'-phosphotransferase, EC 2.7.1.24
   ATP + Dephospho-CoA -> ADP + CoA  (cytosol)